270498.27 (emmamglass/ProbioticsAndWomensHealth): Glycine, serine and threonine metabolism
Organism: Christensenella hongkongensis
17 reactions and 32 genes.
The model file names no subsystems; reactions are grouped by the subsystem or pathway that their identifiers have in BiGG, VMH, KEGG or MetaCyc, so a group may be only a fragment of its pathway.
Gene identifiers with a prefix, such as cmiu:B1H56_12460, appear to be sequence matches in KEGG and can belong to other species.

1. Phosphoglycerate Dehydrogenase (rxn31801_c), EC 1.1.1.95
   NAD + 3-Phosphoglycerate <-> NADH + H+ + 3-Phosphonooxypyruvate  (cytosol)
   Genes: cmiu:B1H56_12460 or cmiu:B1H56_11920 or nou:Natoc_1265

2. 3Php Transaminase (rxn20630_c), EC 2.6.1.52
   2-Oxoglutarate + phosphoserine <-> L-Glutamate + 3-Phosphonooxypyruvate  (cytosol)
   Genes: cmiu:B1H56_12465

3. L-2,4-diaminobutyrate:2-oxoglutarate 4-aminotransferase (rxn04786_c), EC 2.6.1.-, 2.6.1.76
   L-Aspartate4-semialdehyde + L-Glutamate <-> 2-Oxoglutarate + L-2,4-Diaminobutyrate  (cytosol)
   Genes: mmob:F6R98_00885 or masy:DPH57_09155 or thk:CCZ27_04215

4. N2-acetyl-L-2,4-diaminobutanoate amidohydrolase (rxn16642_c), EC 3.5.1.-, 3.5.1.125
   H2O + (2S)-2-acetamido-4-aminobutanoate <-> L-2,4-Diaminobutyrate + Acetate  (cytosol)
   Genes: daa:AKL17_0185

5. dihydrolipoylprotein:NAD+ oxidoreductase (rxn30386_c), EC 1.8.1.4
   Dihydrolipolprotein + NAD <-> Lipoylprotein + NADH + H+  (cytosol)
   Genes: csq:CSCA_2261 or cmiu:B1H56_13745 or tte:TTE1674 or cmiu:B1H56_00500 or cmiu:B1H56_07350

6. Creatine amidinohydrolase (rxn01142_c), EC 3.5.3.3
   Creatine + H2O -> Urea + Sarcosine  (cytosol)
   Genes: mamo:A6B35_32655

7. SARCOX-RXN (rxn31075_c), EC 1.5.3.1
   H2O + O2 + Sarcosine -> H2O2 + Glycine + Formaldehyde  (cytosol)
   Genes: ctc:CTC_02435

8. 5,10-Methylenetetrahydrofolate:glycine hydroxymethyltransferase (rxn38130_c), EC 2.1.2.1
   L-Serine + Tetrahydrofolate <-> H2O + Glycine + 5-10-Methylenetetrahydrofolate  (cytosol)
   Genes: fnc:HMPREF0946_01282 or cmiu:B1H56_03375

9. R09800 (rxn16641_c), EC 3.5.4.44
   Ectoine + H2O <-> (2S)-2-acetamido-4-aminobutanoate  (cytosol)
   Genes: msm:MSMEG_2494 or gtn:GTNG_2288 or bco:Bcell_3360 or rel:REMIM1_PC00109 or htq:FRZ44_35360

10. O-Phospho-L-homoserine phospho-lyase (adding water) (rxn31088_c), EC 4.2.3.1, 4.2.99.2
   O-Phospho-L-homoserine + H2O -> L-Threonine + Phosphate  (cytosol)
   Genes: ths:TES1_0052 or cmiu:B1H56_08020

11. L-O-Phosphoserine phosphohydrolase (rxn30983_c), EC 3.1.3.3
   phosphoserine + H2O -> Phosphate + L-Serine  (cytosol)
   Genes: pcat:Pcatena_05720

12. Tryptophan Synthase (rxn33994_c), EC 4.2.1.20
   L-Serine + Indoleglycerol phosphate <-> H2O + L-Tryptophan + Glyceraldehyde3-phosphate  (cytosol)
   Genes: cmiu:B1H56_01940 or cmiu:B1H56_01935 or cmiu:B1H56_02485

13. Serine-Pyruvate Transaminase (rxn27104_c), EC 2.6.1.51
   Pyruvate + L-Serine <-> L-Alanine + Hydroxypyruvate  (cytosol)

14. Homoserine Dehydrogenase (rxn27933_c), EC 1.1.1.3
   NAD + L-Homoserine <-> NADH + H+ + L-Aspartate4-semialdehyde  (cytosol)
   Genes: cmiu:B1H56_07740

15. Homoserine Dehydrogenase (rxn27932_c), EC 1.1.1.3
   NADP + L-Homoserine <-> NADPH + H+ + L-Aspartate4-semialdehyde  (cytosol)
   Genes: cmiu:B1H56_07740

16. Aspartate-Semialdehyde Dehydrogenase (rxn33374_c), EC 1.2.1.11
   4-Phospho-L-aspartate + NADPH + H+ <-> NADP + Phosphate + L-Aspartate4-semialdehyde  (cytosol)
   Genes: kci:CKCE_0405 or cmiu:B1H56_04600

17. Aspartate Kinase (rxn27724_c), EC 2.7.2.4
   ATP + L-Aspartate <-> ADP + 4-Phospho-L-aspartate  (cytosol)
   Genes: cmiu:B1H56_11510

Genes: cmiu:B1H56_12460, cmiu:B1H56_11920, nou:Natoc_1265, csq:CSCA_2261, cmiu:B1H56_13745, tte:TTE1674, cmiu:B1H56_00500, cmiu:B1H56_07350, mamo:A6B35_32655, cmiu:B1H56_01940, cmiu:B1H56_01935, cmiu:B1H56_02485, msm:MSMEG_2494, gtn:GTNG_2288, bco:Bcell_3360, rel:REMIM1_PC00109, htq:FRZ44_35360, ths:TES1_0052, cmiu:B1H56_08020, pcat:Pcatena_05720, daa:AKL17_0185, mmob:F6R98_00885, masy:DPH57_09155, thk:CCZ27_04215, cmiu:B1H56_07740, kci:CKCE_0405, cmiu:B1H56_04600, cmiu:B1H56_12465, ctc:CTC_02435, fnc:HMPREF0946_01282, cmiu:B1H56_03375, cmiu:B1H56_11510